synechococcus_standard_minmedia (Robaina/cgem_galapagos): Carotenoid biosynthesis
Organism: Synechococcus elongatus PCC 7942 = FACHB-805
13 reactions and 1 gene.
The model file names no subsystems; reactions are grouped by the subsystem or pathway that their identifiers have in BiGG, VMH, KEGG or MetaCyc, so a group may be only a fragment of its pathway.

reaction | equation | compartment | EC | gene rule | PMID
Geranylgeranyl-diphosphate geranylgeranyl-diphosphate geranylgeranyltransferase | 2 Geranylgeranyl diphosphate → Diphosphate + Prephytoene diphosphate | cytosol | 2.5.1.32, 2.5.1.99 | None | -
Prephytoene diphosphate geranylgeranyl-diphosphategeranylgeranyltransferase | Prephytoene diphosphate → Phytoene + Diphosphate | cytosol | - | None | -
Phytoene dehydrogenase | NADP+ + Phytoene → H+ + NADPH + Phytofluene | cytosol | - | None | -
15-cis-phytoene:plastoquinone oxidoreductase | Phytoene [cytosol] + 2 Plastoquinone-9 [mitochondrion] → 2 Plastoquinol-9 [mitochondrion] + 9,15,9-tricis-zeta-Carotene [cytosol] | several | - | None | -
9,15,9-tricis-zeta-carotene cis-trans-isomerase | 9,15,9-tricis-zeta-Carotene → 9,9-dicis-zeta-Carotene | cytosol | - | None | -
7,9,9-tricis-neurosporene:quinone oxidoreductase | 9,9-dicis-zeta-Carotene [cytosol] + 2 Plastoquinone-9 [mitochondrion] → 2 Plastoquinol-9 [mitochondrion] + 7,9,7,9-tetracis-Lycopene [cytosol] | several | - | None | -
7,9,7,9-tetracis-lycopene cis-trans-isomerase | 7,9,7,9-tetracis-Lycopene → Lycopene | cytosol | - | None or None or None | -
Zeta-carotene desaturase | H+ + NADPH + Oxygen + zeta-Carotene → 2 H2O + NADP+ + Neurosporene | cytosol | - | None | -
Neurosporene oxidoreductase | H+ + NADPH + Neurosporene + Oxygen → 2 H2O + Lycopene + NADP+ | cytosol | - | None and None | -
Beta-carotene hydroxylase (beta-cryptoxanthin forming) | beta-Carotene + H+ + NADH + Oxygen → beta-Cryptoxanthin + H2O + NAD+ | cytosol | - | None | -
Beta-carotene hydroxylase (zeaxanthin forming) | beta-Cryptoxanthin + H+ + NADH + Oxygen → H2O + NAD+ + Zeaxanthin | cytosol | - | None | -
Zeaxanthin hydroxylase (caloxanthin forming) | H+ + NADPH + Oxygen + Zeaxanthin → caloxanthin + H2O + NADP+ | cytosol | - | None | -
Caloxanthin hydroxylase (nostoxanthin forming) | caloxanthin + H+ + NADPH + Oxygen → H2O + NADP+ + nostoxanthin | cytosol | - | None | -